D-sorbitol degradation I in an organism or community that the file does not name
Subsystem of filtered-Reactions.tbl (DriesClose/Validation-PaRMMoSaHN), a genome-scale metabolic model of an organism or community that the file does not name. It holds 5 reactions and 3 genes.

1. D-Glucitol:NAD+ 2-oxidoreductase (rxn00634_c0), EC 1.1.1.14
   NAD + Sorbitol <-> H+ + NADH + D-Fructose  (cytosol)
   Genes: MAHDIM_05650
   KEGG R00875; MetaNetX MNXR104283

2. ATP:D-fructose 6-phosphotransferase (rxn00547_c0), EC 2.7.1.4
   ATP + D-Fructose -> H+ + ADP + D-fructose-6-phosphate  (cytosol)
   Genes: MAHDIM_03950 or MAHDIM_08080
   KEGG R00760; MetaNetX MNXR106668

3. ATP:D-fructose 6-phosphotransferase (rxn15081_c0), EC 2.7.1.4
   ATP + D-Fructose -> H+ + ADP + 6-O-phosphonato-beta-D-fructofuranose  (cytosol)
   Genes: MAHDIM_03950 or MAHDIM_08080

4. L-iditol:NAD+ 2-oxidoreductase (rxn04943_c0), EC 1.1.1.14
   NAD + L-Iditol <-> H+ + NADH + L-Sorbose  (cytosol)
   Genes: MAHDIM_05650
   KEGG R07145; MetaNetX MNXR110845

5. ATP:D-fructose 6-phosphotransferase (rxn15435_c0), EC 2.7.1.4
   ATP + FRUCTOSE -> H+ + ADP + 6-O-phosphonato-beta-D-fructofuranose  (cytosol)
   Genes: MAHDIM_03950 or MAHDIM_08080